ecModel (SysBioChalmers/EnzymeConstrained_humanModels): Phenylalanine, tyrosine and tryptophan biosynthesis (part 2 of 6)
Organism: Homo sapiens
1189 reactions and 219 genes.

reaction | equation | compartment | EC | gene rule | PMID
HMR_6883_REVNo6: (reversible) (No6) | 2.0276e-07 prot_P0CG30 [extracellular] + pmet_HMR_6883_REV [cytosol] -> 5-S-glutathionyl-L-dopa [cytosol] | several | - | GSTT2B | -
HMR_6883_REVNo7: (reversible) (No7) | 2.0276e-07 prot_P09488 [extracellular] + pmet_HMR_6883_REV [cytosol] -> 5-S-glutathionyl-L-dopa [cytosol] | several | - | GSTM1 | -
HMR_6883_REVNo8: (reversible) (No8) | 2.0276e-07 prot_P46439 [extracellular] + pmet_HMR_6883_REV [cytosol] -> 5-S-glutathionyl-L-dopa [cytosol] | several | - | GSTM5 | -
HMR_6883_REVNo9: (reversible) (No9) | 2.0276e-07 prot_P21266 [extracellular] + pmet_HMR_6883_REV [cytosol] -> 5-S-glutathionyl-L-dopa [cytosol] | several | - | GSTM3 | -
HMR_6883_REVNo10: (reversible) (No10) | 2.0276e-07 prot_O14880 [extracellular] + pmet_HMR_6883_REV [cytosol] -> 5-S-glutathionyl-L-dopa [cytosol] | several | - | MGST3 | -
HMR_6883_REVNo11: (reversible) (No11) | 2.0276e-07 prot_P78417 [extracellular] + pmet_HMR_6883_REV [cytosol] -> 5-S-glutathionyl-L-dopa [cytosol] | several | - | GSTO1 | -
HMR_6883_REVNo12: (reversible) (No12) | 2.0276e-07 prot_O60760 [extracellular] + pmet_HMR_6883_REV [cytosol] -> 5-S-glutathionyl-L-dopa [cytosol] | several | - | HPGDS | -
HMR_6883_REVNo13: (reversible) (No13) | 2.0276e-07 prot_Q03013 [extracellular] + pmet_HMR_6883_REV [cytosol] -> 5-S-glutathionyl-L-dopa [cytosol] | several | - | GSTM4 | -
HMR_6883_REVNo14: (reversible) (No14) | 2.0276e-07 prot_O15217 [extracellular] + pmet_HMR_6883_REV [cytosol] -> 5-S-glutathionyl-L-dopa [cytosol] | several | - | GSTA4 | -
HMR_6883_REVNo15: (reversible) (No15) | 2.0276e-07 prot_Q16772 [extracellular] + pmet_HMR_6883_REV [cytosol] -> 5-S-glutathionyl-L-dopa [cytosol] | several | - | GSTA3 | -
HMR_6883_REVNo16: (reversible) (No16) | 2.0276e-07 prot_Q7RTV2 [extracellular] + pmet_HMR_6883_REV [cytosol] -> 5-S-glutathionyl-L-dopa [cytosol] | several | - | GSTA5 | -
HMR_6883_REVNo17: (reversible) (No17) | 2.0276e-07 prot_Q9Y2Q3 [extracellular] + pmet_HMR_6883_REV [cytosol] -> 5-S-glutathionyl-L-dopa [cytosol] | several | - | GSTK1 | -
HMR_6883_REVNo18: (reversible) (No18) | 2.0276e-07 prot_P28161 [extracellular] + pmet_HMR_6883_REV [cytosol] -> 5-S-glutathionyl-L-dopa [cytosol] | several | - | GSTM2 | -
HMR_6883_REVNo19: (reversible) (No19) | 2.0276e-07 prot_P08263 [extracellular] + pmet_HMR_6883_REV [cytosol] -> 5-S-glutathionyl-L-dopa [cytosol] | several | - | GSTA1 | -
HMR_6883_REVNo20: (reversible) (No20) | 2.0276e-07 prot_P09210 [extracellular] + pmet_HMR_6883_REV [cytosol] -> 5-S-glutathionyl-L-dopa [cytosol] | several | - | GSTA2 | -
HMR_6883_REVNo21: (reversible) (No21) | 2.0276e-07 prot_P30711 [extracellular] + pmet_HMR_6883_REV [cytosol] -> 5-S-glutathionyl-L-dopa [cytosol] | several | - | GSTT1 | -
HMR_6820No2: (No2) | 2.8935e-08 prot_Q9H4Y5 [extracellular] + pmet_HMR_6820 [cytosol] -> adrenochrome [cytosol] + GSH [cytosol] | several | - | GSTO2 | -
HMR_6820No3: (No3) | 2.8935e-08 prot_P09211 [extracellular] + pmet_HMR_6820 [cytosol] -> adrenochrome [cytosol] + GSH [cytosol] | several | - | GSTP1 | -
HMR_6820No4: (No4) | 2.8935e-08 prot_Q99735 [extracellular] + pmet_HMR_6820 [cytosol] -> adrenochrome [cytosol] + GSH [cytosol] | several | - | MGST2 | -
HMR_6820No5: (No5) | 2.8935e-08 prot_O43708 [extracellular] + pmet_HMR_6820 [cytosol] -> adrenochrome [cytosol] + GSH [cytosol] | several | - | GSTZ1 | -
HMR_6820No6: (No6) | 2.8935e-08 prot_P0CG30 [extracellular] + pmet_HMR_6820 [cytosol] -> adrenochrome [cytosol] + GSH [cytosol] | several | - | GSTT2B | -
HMR_6820No7: (No7) | 2.8935e-08 prot_P09488 [extracellular] + pmet_HMR_6820 [cytosol] -> adrenochrome [cytosol] + GSH [cytosol] | several | - | GSTM1 | -
HMR_6820No8: (No8) | 2.8935e-08 prot_P46439 [extracellular] + pmet_HMR_6820 [cytosol] -> adrenochrome [cytosol] + GSH [cytosol] | several | - | GSTM5 | -
HMR_6820No9: (No9) | 2.8935e-08 prot_P21266 [extracellular] + pmet_HMR_6820 [cytosol] -> adrenochrome [cytosol] + GSH [cytosol] | several | - | GSTM3 | -
HMR_6820No10: (No10) | 2.8935e-08 prot_O14880 [extracellular] + pmet_HMR_6820 [cytosol] -> adrenochrome [cytosol] + GSH [cytosol] | several | - | MGST3 | -
HMR_6820No11: (No11) | 2.8935e-08 prot_P78417 [extracellular] + pmet_HMR_6820 [cytosol] -> adrenochrome [cytosol] + GSH [cytosol] | several | - | GSTO1 | -
HMR_6820No12: (No12) | 2.8935e-08 prot_O60760 [extracellular] + pmet_HMR_6820 [cytosol] -> adrenochrome [cytosol] + GSH [cytosol] | several | - | HPGDS | -
HMR_6820No13: (No13) | 2.8935e-08 prot_Q03013 [extracellular] + pmet_HMR_6820 [cytosol] -> adrenochrome [cytosol] + GSH [cytosol] | several | - | GSTM4 | -
HMR_6820No14: (No14) | 2.8935e-08 prot_O15217 [extracellular] + pmet_HMR_6820 [cytosol] -> adrenochrome [cytosol] + GSH [cytosol] | several | - | GSTA4 | -
HMR_6820No15: (No15) | 2.8935e-08 prot_Q16772 [extracellular] + pmet_HMR_6820 [cytosol] -> adrenochrome [cytosol] + GSH [cytosol] | several | - | GSTA3 | -
HMR_6820No16: (No16) | 2.8935e-08 prot_Q7RTV2 [extracellular] + pmet_HMR_6820 [cytosol] -> adrenochrome [cytosol] + GSH [cytosol] | several | - | GSTA5 | -
HMR_6820No17: (No17) | 2.8935e-08 prot_Q9Y2Q3 [extracellular] + pmet_HMR_6820 [cytosol] -> adrenochrome [cytosol] + GSH [cytosol] | several | - | GSTK1 | -
HMR_6820No18: (No18) | 2.8935e-08 prot_P28161 [extracellular] + pmet_HMR_6820 [cytosol] -> adrenochrome [cytosol] + GSH [cytosol] | several | - | GSTM2 | -
HMR_6820No19: (No19) | 2.8935e-08 prot_P08263 [extracellular] + pmet_HMR_6820 [cytosol] -> adrenochrome [cytosol] + GSH [cytosol] | several | - | GSTA1 | -
HMR_6820No20: (No20) | 2.8935e-08 prot_P09210 [extracellular] + pmet_HMR_6820 [cytosol] -> adrenochrome [cytosol] + GSH [cytosol] | several | - | GSTA2 | -
HMR_6820No21: (No21) | 2.8935e-08 prot_P30711 [extracellular] + pmet_HMR_6820 [cytosol] -> adrenochrome [cytosol] + GSH [cytosol] | several | - | GSTT1 | -
HMR_6820_REVNo2: (reversible) (No2) | 2.0276e-07 prot_Q9H4Y5 [extracellular] + pmet_HMR_6820_REV [cytosol] -> 5-S-glutathionyl-adrenochrome hydroquinone [cytosol] | several | - | GSTO2 | -
HMR_6820_REVNo3: (reversible) (No3) | 2.0276e-07 prot_P09211 [extracellular] + pmet_HMR_6820_REV [cytosol] -> 5-S-glutathionyl-adrenochrome hydroquinone [cytosol] | several | - | GSTP1 | -
HMR_6820_REVNo4: (reversible) (No4) | 2.0276e-07 prot_Q99735 [extracellular] + pmet_HMR_6820_REV [cytosol] -> 5-S-glutathionyl-adrenochrome hydroquinone [cytosol] | several | - | MGST2 | -
HMR_6820_REVNo5: (reversible) (No5) | 2.0276e-07 prot_O43708 [extracellular] + pmet_HMR_6820_REV [cytosol] -> 5-S-glutathionyl-adrenochrome hydroquinone [cytosol] | several | - | GSTZ1 | -
HMR_6820_REVNo6: (reversible) (No6) | 2.0276e-07 prot_P0CG30 [extracellular] + pmet_HMR_6820_REV [cytosol] -> 5-S-glutathionyl-adrenochrome hydroquinone [cytosol] | several | - | GSTT2B | -
HMR_6820_REVNo7: (reversible) (No7) | 2.0276e-07 prot_P09488 [extracellular] + pmet_HMR_6820_REV [cytosol] -> 5-S-glutathionyl-adrenochrome hydroquinone [cytosol] | several | - | GSTM1 | -
HMR_6820_REVNo8: (reversible) (No8) | 2.0276e-07 prot_P46439 [extracellular] + pmet_HMR_6820_REV [cytosol] -> 5-S-glutathionyl-adrenochrome hydroquinone [cytosol] | several | - | GSTM5 | -
HMR_6820_REVNo9: (reversible) (No9) | 2.0276e-07 prot_P21266 [extracellular] + pmet_HMR_6820_REV [cytosol] -> 5-S-glutathionyl-adrenochrome hydroquinone [cytosol] | several | - | GSTM3 | -
HMR_6820_REVNo10: (reversible) (No10) | 2.0276e-07 prot_O14880 [extracellular] + pmet_HMR_6820_REV [cytosol] -> 5-S-glutathionyl-adrenochrome hydroquinone [cytosol] | several | - | MGST3 | -
HMR_6820_REVNo11: (reversible) (No11) | 2.0276e-07 prot_P78417 [extracellular] + pmet_HMR_6820_REV [cytosol] -> 5-S-glutathionyl-adrenochrome hydroquinone [cytosol] | several | - | GSTO1 | -
HMR_6820_REVNo12: (reversible) (No12) | 2.0276e-07 prot_O60760 [extracellular] + pmet_HMR_6820_REV [cytosol] -> 5-S-glutathionyl-adrenochrome hydroquinone [cytosol] | several | - | HPGDS | -
HMR_6820_REVNo13: (reversible) (No13) | 2.0276e-07 prot_Q03013 [extracellular] + pmet_HMR_6820_REV [cytosol] -> 5-S-glutathionyl-adrenochrome hydroquinone [cytosol] | several | - | GSTM4 | -
HMR_6820_REVNo14: (reversible) (No14) | 2.0276e-07 prot_O15217 [extracellular] + pmet_HMR_6820_REV [cytosol] -> 5-S-glutathionyl-adrenochrome hydroquinone [cytosol] | several | - | GSTA4 | -
HMR_6820_REVNo15: (reversible) (No15) | 2.0276e-07 prot_Q16772 [extracellular] + pmet_HMR_6820_REV [cytosol] -> 5-S-glutathionyl-adrenochrome hydroquinone [cytosol] | several | - | GSTA3 | -
HMR_6820_REVNo16: (reversible) (No16) | 2.0276e-07 prot_Q7RTV2 [extracellular] + pmet_HMR_6820_REV [cytosol] -> 5-S-glutathionyl-adrenochrome hydroquinone [cytosol] | several | - | GSTA5 | -
HMR_6820_REVNo17: (reversible) (No17) | 2.0276e-07 prot_Q9Y2Q3 [extracellular] + pmet_HMR_6820_REV [cytosol] -> 5-S-glutathionyl-adrenochrome hydroquinone [cytosol] | several | - | GSTK1 | -
HMR_6820_REVNo18: (reversible) (No18) | 2.0276e-07 prot_P28161 [extracellular] + pmet_HMR_6820_REV [cytosol] -> 5-S-glutathionyl-adrenochrome hydroquinone [cytosol] | several | - | GSTM2 | -
HMR_6820_REVNo19: (reversible) (No19) | 2.0276e-07 prot_P08263 [extracellular] + pmet_HMR_6820_REV [cytosol] -> 5-S-glutathionyl-adrenochrome hydroquinone [cytosol] | several | - | GSTA1 | -
HMR_6820_REVNo20: (reversible) (No20) | 2.0276e-07 prot_P09210 [extracellular] + pmet_HMR_6820_REV [cytosol] -> 5-S-glutathionyl-adrenochrome hydroquinone [cytosol] | several | - | GSTA2 | -
HMR_6820_REVNo21: (reversible) (No21) | 2.0276e-07 prot_P30711 [extracellular] + pmet_HMR_6820_REV [cytosol] -> 5-S-glutathionyl-adrenochrome hydroquinone [cytosol] | several | - | GSTT1 | -
HMR_6815No2: (No2) | 2.8935e-08 prot_Q9H4Y5 [extracellular] + pmet_HMR_6815 [cytosol] -> dopaminochrome [cytosol] + GSH [cytosol] | several | - | GSTO2 | -
HMR_6815No3: (No3) | 2.8935e-08 prot_P09211 [extracellular] + pmet_HMR_6815 [cytosol] -> dopaminochrome [cytosol] + GSH [cytosol] | several | - | GSTP1 | -
HMR_6815No4: (No4) | 2.8935e-08 prot_Q99735 [extracellular] + pmet_HMR_6815 [cytosol] -> dopaminochrome [cytosol] + GSH [cytosol] | several | - | MGST2 | -
HMR_6815No5: (No5) | 2.8935e-08 prot_O43708 [extracellular] + pmet_HMR_6815 [cytosol] -> dopaminochrome [cytosol] + GSH [cytosol] | several | - | GSTZ1 | -
HMR_6815No6: (No6) | 2.8935e-08 prot_P0CG30 [extracellular] + pmet_HMR_6815 [cytosol] -> dopaminochrome [cytosol] + GSH [cytosol] | several | - | GSTT2B | -
HMR_6815No7: (No7) | 2.8935e-08 prot_P09488 [extracellular] + pmet_HMR_6815 [cytosol] -> dopaminochrome [cytosol] + GSH [cytosol] | several | - | GSTM1 | -
HMR_6815No8: (No8) | 2.8935e-08 prot_P46439 [extracellular] + pmet_HMR_6815 [cytosol] -> dopaminochrome [cytosol] + GSH [cytosol] | several | - | GSTM5 | -
HMR_6815No9: (No9) | 2.8935e-08 prot_P21266 [extracellular] + pmet_HMR_6815 [cytosol] -> dopaminochrome [cytosol] + GSH [cytosol] | several | - | GSTM3 | -
HMR_6815No10: (No10) | 2.8935e-08 prot_O14880 [extracellular] + pmet_HMR_6815 [cytosol] -> dopaminochrome [cytosol] + GSH [cytosol] | several | - | MGST3 | -
HMR_6815No11: (No11) | 2.8935e-08 prot_P78417 [extracellular] + pmet_HMR_6815 [cytosol] -> dopaminochrome [cytosol] + GSH [cytosol] | several | - | GSTO1 | -
HMR_6815No12: (No12) | 2.8935e-08 prot_O60760 [extracellular] + pmet_HMR_6815 [cytosol] -> dopaminochrome [cytosol] + GSH [cytosol] | several | - | HPGDS | -
HMR_6815No13: (No13) | 2.8935e-08 prot_Q03013 [extracellular] + pmet_HMR_6815 [cytosol] -> dopaminochrome [cytosol] + GSH [cytosol] | several | - | GSTM4 | -
HMR_6815No14: (No14) | 2.8935e-08 prot_O15217 [extracellular] + pmet_HMR_6815 [cytosol] -> dopaminochrome [cytosol] + GSH [cytosol] | several | - | GSTA4 | -
HMR_6815No15: (No15) | 2.8935e-08 prot_Q16772 [extracellular] + pmet_HMR_6815 [cytosol] -> dopaminochrome [cytosol] + GSH [cytosol] | several | - | GSTA3 | -
HMR_6815No16: (No16) | 2.8935e-08 prot_Q7RTV2 [extracellular] + pmet_HMR_6815 [cytosol] -> dopaminochrome [cytosol] + GSH [cytosol] | several | - | GSTA5 | -
HMR_6815No17: (No17) | 2.8935e-08 prot_Q9Y2Q3 [extracellular] + pmet_HMR_6815 [cytosol] -> dopaminochrome [cytosol] + GSH [cytosol] | several | - | GSTK1 | -
HMR_6815No18: (No18) | 2.8935e-08 prot_P28161 [extracellular] + pmet_HMR_6815 [cytosol] -> dopaminochrome [cytosol] + GSH [cytosol] | several | - | GSTM2 | -
HMR_6815No19: (No19) | 2.8935e-08 prot_P08263 [extracellular] + pmet_HMR_6815 [cytosol] -> dopaminochrome [cytosol] + GSH [cytosol] | several | - | GSTA1 | -
HMR_6815No20: (No20) | 2.8935e-08 prot_P09210 [extracellular] + pmet_HMR_6815 [cytosol] -> dopaminochrome [cytosol] + GSH [cytosol] | several | - | GSTA2 | -
HMR_6815No21: (No21) | 2.8935e-08 prot_P30711 [extracellular] + pmet_HMR_6815 [cytosol] -> dopaminochrome [cytosol] + GSH [cytosol] | several | - | GSTT1 | -
HMR_6815_REVNo2: (reversible) (No2) | 2.0276e-07 prot_Q9H4Y5 [extracellular] + pmet_HMR_6815_REV [cytosol] -> 5-S-glutathionyl-aminochrome reduced [cytosol] | several | - | GSTO2 | -
HMR_6815_REVNo3: (reversible) (No3) | 2.0276e-07 prot_P09211 [extracellular] + pmet_HMR_6815_REV [cytosol] -> 5-S-glutathionyl-aminochrome reduced [cytosol] | several | - | GSTP1 | -
HMR_6815_REVNo4: (reversible) (No4) | 2.0276e-07 prot_Q99735 [extracellular] + pmet_HMR_6815_REV [cytosol] -> 5-S-glutathionyl-aminochrome reduced [cytosol] | several | - | MGST2 | -
HMR_6815_REVNo5: (reversible) (No5) | 2.0276e-07 prot_O43708 [extracellular] + pmet_HMR_6815_REV [cytosol] -> 5-S-glutathionyl-aminochrome reduced [cytosol] | several | - | GSTZ1 | -
HMR_6815_REVNo6: (reversible) (No6) | 2.0276e-07 prot_P0CG30 [extracellular] + pmet_HMR_6815_REV [cytosol] -> 5-S-glutathionyl-aminochrome reduced [cytosol] | several | - | GSTT2B | -
HMR_6815_REVNo7: (reversible) (No7) | 2.0276e-07 prot_P09488 [extracellular] + pmet_HMR_6815_REV [cytosol] -> 5-S-glutathionyl-aminochrome reduced [cytosol] | several | - | GSTM1 | -
HMR_6815_REVNo8: (reversible) (No8) | 2.0276e-07 prot_P46439 [extracellular] + pmet_HMR_6815_REV [cytosol] -> 5-S-glutathionyl-aminochrome reduced [cytosol] | several | - | GSTM5 | -
HMR_6815_REVNo9: (reversible) (No9) | 2.0276e-07 prot_P21266 [extracellular] + pmet_HMR_6815_REV [cytosol] -> 5-S-glutathionyl-aminochrome reduced [cytosol] | several | - | GSTM3 | -
HMR_6815_REVNo10: (reversible) (No10) | 2.0276e-07 prot_O14880 [extracellular] + pmet_HMR_6815_REV [cytosol] -> 5-S-glutathionyl-aminochrome reduced [cytosol] | several | - | MGST3 | -
HMR_6815_REVNo11: (reversible) (No11) | 2.0276e-07 prot_P78417 [extracellular] + pmet_HMR_6815_REV [cytosol] -> 5-S-glutathionyl-aminochrome reduced [cytosol] | several | - | GSTO1 | -
HMR_6815_REVNo12: (reversible) (No12) | 2.0276e-07 prot_O60760 [extracellular] + pmet_HMR_6815_REV [cytosol] -> 5-S-glutathionyl-aminochrome reduced [cytosol] | several | - | HPGDS | -
HMR_6815_REVNo13: (reversible) (No13) | 2.0276e-07 prot_Q03013 [extracellular] + pmet_HMR_6815_REV [cytosol] -> 5-S-glutathionyl-aminochrome reduced [cytosol] | several | - | GSTM4 | -
HMR_6815_REVNo14: (reversible) (No14) | 2.0276e-07 prot_O15217 [extracellular] + pmet_HMR_6815_REV [cytosol] -> 5-S-glutathionyl-aminochrome reduced [cytosol] | several | - | GSTA4 | -
HMR_6815_REVNo15: (reversible) (No15) | 2.0276e-07 prot_Q16772 [extracellular] + pmet_HMR_6815_REV [cytosol] -> 5-S-glutathionyl-aminochrome reduced [cytosol] | several | - | GSTA3 | -
HMR_6815_REVNo16: (reversible) (No16) | 2.0276e-07 prot_Q7RTV2 [extracellular] + pmet_HMR_6815_REV [cytosol] -> 5-S-glutathionyl-aminochrome reduced [cytosol] | several | - | GSTA5 | -
HMR_6815_REVNo17: (reversible) (No17) | 2.0276e-07 prot_Q9Y2Q3 [extracellular] + pmet_HMR_6815_REV [cytosol] -> 5-S-glutathionyl-aminochrome reduced [cytosol] | several | - | GSTK1 | -
HMR_6815_REVNo18: (reversible) (No18) | 2.0276e-07 prot_P28161 [extracellular] + pmet_HMR_6815_REV [cytosol] -> 5-S-glutathionyl-aminochrome reduced [cytosol] | several | - | GSTM2 | -
HMR_6815_REVNo19: (reversible) (No19) | 2.0276e-07 prot_P08263 [extracellular] + pmet_HMR_6815_REV [cytosol] -> 5-S-glutathionyl-aminochrome reduced [cytosol] | several | - | GSTA1 | -
HMR_6815_REVNo20: (reversible) (No20) | 2.0276e-07 prot_P09210 [extracellular] + pmet_HMR_6815_REV [cytosol] -> 5-S-glutathionyl-aminochrome reduced [cytosol] | several | - | GSTA2 | -
HMR_6815_REVNo21: (reversible) (No21) | 2.0276e-07 prot_P30711 [extracellular] + pmet_HMR_6815_REV [cytosol] -> 5-S-glutathionyl-aminochrome reduced [cytosol] | several | - | GSTT1 | -
HMR_6824No2: (No2) | 2.8935e-08 prot_Q9H4Y5 [extracellular] + pmet_HMR_6824 [cytosol] -> GSH [cytosol] + noradrenochrome [cytosol] | several | - | GSTO2 | -
HMR_6824No3: (No3) | 2.8935e-08 prot_P09211 [extracellular] + pmet_HMR_6824 [cytosol] -> GSH [cytosol] + noradrenochrome [cytosol] | several | - | GSTP1 | -
HMR_6824No4: (No4) | 2.8935e-08 prot_Q99735 [extracellular] + pmet_HMR_6824 [cytosol] -> GSH [cytosol] + noradrenochrome [cytosol] | several | - | MGST2 | -
HMR_6824No5: (No5) | 2.8935e-08 prot_O43708 [extracellular] + pmet_HMR_6824 [cytosol] -> GSH [cytosol] + noradrenochrome [cytosol] | several | - | GSTZ1 | -
HMR_6824No6: (No6) | 2.8935e-08 prot_P0CG30 [extracellular] + pmet_HMR_6824 [cytosol] -> GSH [cytosol] + noradrenochrome [cytosol] | several | - | GSTT2B | -
HMR_6824No7: (No7) | 2.8935e-08 prot_P09488 [extracellular] + pmet_HMR_6824 [cytosol] -> GSH [cytosol] + noradrenochrome [cytosol] | several | - | GSTM1 | -
HMR_6824No8: (No8) | 2.8935e-08 prot_P46439 [extracellular] + pmet_HMR_6824 [cytosol] -> GSH [cytosol] + noradrenochrome [cytosol] | several | - | GSTM5 | -
HMR_6824No9: (No9) | 2.8935e-08 prot_P21266 [extracellular] + pmet_HMR_6824 [cytosol] -> GSH [cytosol] + noradrenochrome [cytosol] | several | - | GSTM3 | -
HMR_6824No10: (No10) | 2.8935e-08 prot_O14880 [extracellular] + pmet_HMR_6824 [cytosol] -> GSH [cytosol] + noradrenochrome [cytosol] | several | - | MGST3 | -
HMR_6824No11: (No11) | 2.8935e-08 prot_P78417 [extracellular] + pmet_HMR_6824 [cytosol] -> GSH [cytosol] + noradrenochrome [cytosol] | several | - | GSTO1 | -
HMR_6824No12: (No12) | 2.8935e-08 prot_O60760 [extracellular] + pmet_HMR_6824 [cytosol] -> GSH [cytosol] + noradrenochrome [cytosol] | several | - | HPGDS | -
HMR_6824No13: (No13) | 2.8935e-08 prot_Q03013 [extracellular] + pmet_HMR_6824 [cytosol] -> GSH [cytosol] + noradrenochrome [cytosol] | several | - | GSTM4 | -
HMR_6824No14: (No14) | 2.8935e-08 prot_O15217 [extracellular] + pmet_HMR_6824 [cytosol] -> GSH [cytosol] + noradrenochrome [cytosol] | several | - | GSTA4 | -
HMR_6824No15: (No15) | 2.8935e-08 prot_Q16772 [extracellular] + pmet_HMR_6824 [cytosol] -> GSH [cytosol] + noradrenochrome [cytosol] | several | - | GSTA3 | -
HMR_6824No16: (No16) | 2.8935e-08 prot_Q7RTV2 [extracellular] + pmet_HMR_6824 [cytosol] -> GSH [cytosol] + noradrenochrome [cytosol] | several | - | GSTA5 | -
HMR_6824No17: (No17) | 2.8935e-08 prot_Q9Y2Q3 [extracellular] + pmet_HMR_6824 [cytosol] -> GSH [cytosol] + noradrenochrome [cytosol] | several | - | GSTK1 | -
HMR_6824No18: (No18) | 2.8935e-08 prot_P28161 [extracellular] + pmet_HMR_6824 [cytosol] -> GSH [cytosol] + noradrenochrome [cytosol] | several | - | GSTM2 | -
HMR_6824No19: (No19) | 2.8935e-08 prot_P08263 [extracellular] + pmet_HMR_6824 [cytosol] -> GSH [cytosol] + noradrenochrome [cytosol] | several | - | GSTA1 | -
HMR_6824No20: (No20) | 2.8935e-08 prot_P09210 [extracellular] + pmet_HMR_6824 [cytosol] -> GSH [cytosol] + noradrenochrome [cytosol] | several | - | GSTA2 | -
HMR_6824No21: (No21) | 2.8935e-08 prot_P30711 [extracellular] + pmet_HMR_6824 [cytosol] -> GSH [cytosol] + noradrenochrome [cytosol] | several | - | GSTT1 | -
HMR_6824_REVNo2: (reversible) (No2) | 2.0276e-07 prot_Q9H4Y5 [extracellular] + pmet_HMR_6824_REV [cytosol] -> 5-S-glutathionyl-noradrenochrome hydroquinone [cytosol] | several | - | GSTO2 | -
HMR_6824_REVNo3: (reversible) (No3) | 2.0276e-07 prot_P09211 [extracellular] + pmet_HMR_6824_REV [cytosol] -> 5-S-glutathionyl-noradrenochrome hydroquinone [cytosol] | several | - | GSTP1 | -
HMR_6824_REVNo4: (reversible) (No4) | 2.0276e-07 prot_Q99735 [extracellular] + pmet_HMR_6824_REV [cytosol] -> 5-S-glutathionyl-noradrenochrome hydroquinone [cytosol] | several | - | MGST2 | -
HMR_6824_REVNo5: (reversible) (No5) | 2.0276e-07 prot_O43708 [extracellular] + pmet_HMR_6824_REV [cytosol] -> 5-S-glutathionyl-noradrenochrome hydroquinone [cytosol] | several | - | GSTZ1 | -
HMR_6824_REVNo6: (reversible) (No6) | 2.0276e-07 prot_P0CG30 [extracellular] + pmet_HMR_6824_REV [cytosol] -> 5-S-glutathionyl-noradrenochrome hydroquinone [cytosol] | several | - | GSTT2B | -
HMR_6824_REVNo7: (reversible) (No7) | 2.0276e-07 prot_P09488 [extracellular] + pmet_HMR_6824_REV [cytosol] -> 5-S-glutathionyl-noradrenochrome hydroquinone [cytosol] | several | - | GSTM1 | -
HMR_6824_REVNo8: (reversible) (No8) | 2.0276e-07 prot_P46439 [extracellular] + pmet_HMR_6824_REV [cytosol] -> 5-S-glutathionyl-noradrenochrome hydroquinone [cytosol] | several | - | GSTM5 | -
HMR_6824_REVNo9: (reversible) (No9) | 2.0276e-07 prot_P21266 [extracellular] + pmet_HMR_6824_REV [cytosol] -> 5-S-glutathionyl-noradrenochrome hydroquinone [cytosol] | several | - | GSTM3 | -
HMR_6824_REVNo10: (reversible) (No10) | 2.0276e-07 prot_O14880 [extracellular] + pmet_HMR_6824_REV [cytosol] -> 5-S-glutathionyl-noradrenochrome hydroquinone [cytosol] | several | - | MGST3 | -
HMR_6824_REVNo11: (reversible) (No11) | 2.0276e-07 prot_P78417 [extracellular] + pmet_HMR_6824_REV [cytosol] -> 5-S-glutathionyl-noradrenochrome hydroquinone [cytosol] | several | - | GSTO1 | -
HMR_6824_REVNo12: (reversible) (No12) | 2.0276e-07 prot_O60760 [extracellular] + pmet_HMR_6824_REV [cytosol] -> 5-S-glutathionyl-noradrenochrome hydroquinone [cytosol] | several | - | HPGDS | -
HMR_6824_REVNo13: (reversible) (No13) | 2.0276e-07 prot_Q03013 [extracellular] + pmet_HMR_6824_REV [cytosol] -> 5-S-glutathionyl-noradrenochrome hydroquinone [cytosol] | several | - | GSTM4 | -
HMR_6824_REVNo14: (reversible) (No14) | 2.0276e-07 prot_O15217 [extracellular] + pmet_HMR_6824_REV [cytosol] -> 5-S-glutathionyl-noradrenochrome hydroquinone [cytosol] | several | - | GSTA4 | -
HMR_6824_REVNo15: (reversible) (No15) | 2.0276e-07 prot_Q16772 [extracellular] + pmet_HMR_6824_REV [cytosol] -> 5-S-glutathionyl-noradrenochrome hydroquinone [cytosol] | several | - | GSTA3 | -
HMR_6824_REVNo16: (reversible) (No16) | 2.0276e-07 prot_Q7RTV2 [extracellular] + pmet_HMR_6824_REV [cytosol] -> 5-S-glutathionyl-noradrenochrome hydroquinone [cytosol] | several | - | GSTA5 | -
HMR_6824_REVNo17: (reversible) (No17) | 2.0276e-07 prot_Q9Y2Q3 [extracellular] + pmet_HMR_6824_REV [cytosol] -> 5-S-glutathionyl-noradrenochrome hydroquinone [cytosol] | several | - | GSTK1 | -
HMR_6824_REVNo18: (reversible) (No18) | 2.0276e-07 prot_P28161 [extracellular] + pmet_HMR_6824_REV [cytosol] -> 5-S-glutathionyl-noradrenochrome hydroquinone [cytosol] | several | - | GSTM2 | -
HMR_6824_REVNo19: (reversible) (No19) | 2.0276e-07 prot_P08263 [extracellular] + pmet_HMR_6824_REV [cytosol] -> 5-S-glutathionyl-noradrenochrome hydroquinone [cytosol] | several | - | GSTA1 | -
HMR_6824_REVNo20: (reversible) (No20) | 2.0276e-07 prot_P09210 [extracellular] + pmet_HMR_6824_REV [cytosol] -> 5-S-glutathionyl-noradrenochrome hydroquinone [cytosol] | several | - | GSTA2 | -
HMR_6824_REVNo21: (reversible) (No21) | 2.0276e-07 prot_P30711 [extracellular] + pmet_HMR_6824_REV [cytosol] -> 5-S-glutathionyl-noradrenochrome hydroquinone [cytosol] | several | - | GSTT1 | -
HMR_6742_REV: (reversible) | formaldehyde + noradrenaline -> 4,6,7-trihydroxy-1,2,3,4-tetrahydroisoquinoline + H2O | cytosol | - | - | -
HMR_6742 | 4,6,7-trihydroxy-1,2,3,4-tetrahydroisoquinoline + H2O -> formaldehyde + noradrenaline | cytosol | - | - | -
HMR_6712_REV: (reversible) | formaldehyde + tryptamine -> 1,2,3,4-tetrahydro-beta-carboline + H2O | cytosol | - | - | -
HMR_6712 | 1,2,3,4-tetrahydro-beta-carboline + H2O -> formaldehyde + tryptamine | cytosol | - | - | -
HMR_6744_REV: (reversible) | adrenaline + formaldehyde -> H+ + H2O + N-methyl-4,6,7-trihydroxy-1,2,3,4-tetrahydroisoquinoline | cytosol | - | - | -
HMR_6744 | H+ + H2O + N-methyl-4,6,7-trihydroxy-1,2,3,4-tetrahydroisoquinoline -> adrenaline + formaldehyde | cytosol | - | - | -
HMR_6818 | adrenaline -> adrenochrome + 4 H+ | cytosol | - | - | -
arm_HMR_6745: (arm) | adrenaline + H2O + O2 -> pmet_HMR_6745 | cytosol | - | MAOB or MAOA | -
HMR_6745No1: (No1) | 5.144e-05 prot_P27338 [extracellular] + pmet_HMR_6745 [cytosol] -> 3,4-dihydroxymandelaldehyde [cytosol] + H2O2 [cytosol] + methylamine [cytosol] | several | - | MAOB | -
arm_HMR_6753: (arm) | 3,4-dihydroxymandelaldehyde + H2O + NAD+ -> pmet_HMR_6753 | cytosol | - | ALDH3B1 or ALDH3A1 or ALDH3B2 or ALDH1A3 | -
HMR_6753No1: (No1) | 6.132e-06 prot_P43353 [extracellular] + pmet_HMR_6753 [cytosol] -> 3,4-dihydroxymandelate [cytosol] + 2 H+ [cytosol] + NADH [cytosol] | several | - | ALDH3B1 | -
arm_HMR_6755: (arm) | 3,4-dihydroxymandelate + SAM -> pmet_HMR_6755 | cytosol | - | COMT or LRRC51 or TOMT | -
HMR_6755No1: (No1) | 0.00028058 prot_P21964 [extracellular] + pmet_HMR_6755 [cytosol] -> H+ [cytosol] + SAH [cytosol] + vanillylmandelate [cytosol] | several | - | COMT | -
arm_HMR_6755_REV: (reversible) (arm) | H+ + SAH + vanillylmandelate -> pmet_HMR_6755_REV | cytosol | - | COMT or LRRC51 or TOMT | -
HMR_6755_REVNo1: (reversible) (No1) | 0.00028058 prot_P21964 [extracellular] + pmet_HMR_6755_REV [cytosol] -> 3,4-dihydroxymandelate [cytosol] + SAM [cytosol] | several | - | COMT | -
HMR_6755_REVNo2: (reversible) (No2) | 0.00028058 prot_Q8WZ04 [extracellular] + pmet_HMR_6755_REV [cytosol] -> 3,4-dihydroxymandelate [cytosol] + SAM [cytosol] | several | - | LRRC51 | -
HMR_6755No2: (No2) | 0.00028058 prot_Q8WZ04 [extracellular] + pmet_HMR_6755 [cytosol] -> H+ [cytosol] + SAH [cytosol] + vanillylmandelate [cytosol] | several | - | LRRC51 | -
HMR_6753No2: (No2) | 6.132e-06 prot_P30838 [extracellular] + pmet_HMR_6753 [cytosol] -> 3,4-dihydroxymandelate [cytosol] + 2 H+ [cytosol] + NADH [cytosol] | several | - | ALDH3A1 | -
HMR_6753No3: (No3) | 6.132e-06 prot_P48448 [extracellular] + pmet_HMR_6753 [cytosol] -> 3,4-dihydroxymandelate [cytosol] + 2 H+ [cytosol] + NADH [cytosol] | several | - | ALDH3B2 | -
HMR_6753No4: (No4) | 6.132e-06 prot_P47895 [extracellular] + pmet_HMR_6753 [cytosol] -> 3,4-dihydroxymandelate [cytosol] + 2 H+ [cytosol] + NADH [cytosol] | several | - | ALDH1A3 | -
arm_HMR_6754: (arm) | 3,4-dihydroxymandelaldehyde + H2O + NADP+ -> pmet_HMR_6754 | cytosol | - | ALDH3B1 or ALDH3A1 or ALDH3B2 or ALDH1A3 | -
HMR_6754No1: (No1) | 7.1592e-06 prot_P43353 [extracellular] + pmet_HMR_6754 [cytosol] -> 3,4-dihydroxymandelate [cytosol] + 2 H+ [cytosol] + NADPH [cytosol] | several | - | ALDH3B1 | -
HMR_6754No2: (No2) | 7.1592e-06 prot_P30838 [extracellular] + pmet_HMR_6754 [cytosol] -> 3,4-dihydroxymandelate [cytosol] + 2 H+ [cytosol] + NADPH [cytosol] | several | - | ALDH3A1 | -
HMR_6754No3: (No3) | 7.1592e-06 prot_P48448 [extracellular] + pmet_HMR_6754 [cytosol] -> 3,4-dihydroxymandelate [cytosol] + 2 H+ [cytosol] + NADPH [cytosol] | several | - | ALDH3B2 | -
HMR_6754No4: (No4) | 7.1592e-06 prot_P47895 [extracellular] + pmet_HMR_6754 [cytosol] -> 3,4-dihydroxymandelate [cytosol] + 2 H+ [cytosol] + NADPH [cytosol] | several | - | ALDH1A3 | -
arm_HMR_6756: (arm) | 3,4-dihydroxymandelaldehyde + H+ + NADH -> pmet_HMR_6756 | cytosol | - | ADHFE1 or ADH6 or ADH1A or ADH7 or ADH1B or ADH5 or ADH4 or ADH1C | -
HMR_6756No1: (No1) | 0.0064977 prot_Q8IWW8 [extracellular] + pmet_HMR_6756 [cytosol] -> 3,4-dihydroxyphenylethyleneglycol [cytosol] + NAD+ [cytosol] | several | - | ADHFE1 | -
arm_HMR_6757: (arm) | 3,4-dihydroxyphenylethyleneglycol + SAM -> pmet_HMR_6757 | cytosol | - | COMT or LRRC51 or TOMT | -
HMR_6757No1: (No1) | 0.00028058 prot_P21964 [extracellular] + pmet_HMR_6757 [cytosol] -> 3-methoxy-4-hydroxyphenylethyleneglycol [cytosol] + H+ [cytosol] + SAH [cytosol] | several | - | COMT | -
HMR_6757No2: (No2) | 0.00028058 prot_Q8WZ04 [extracellular] + pmet_HMR_6757 [cytosol] -> 3-methoxy-4-hydroxyphenylethyleneglycol [cytosol] + H+ [cytosol] + SAH [cytosol] | several | - | LRRC51 | -
arm_HMR_6756_REV: (reversible) (arm) | 3,4-dihydroxyphenylethyleneglycol + NAD+ -> pmet_HMR_6756_REV | cytosol | - | ADHFE1 or ADH6 or ADH1A or ADH7 or ADH1B or ADH5 or ADH4 or ADH1C | -
HMR_6756_REVNo1: (reversible) (No1) | 0.0064977 prot_Q8IWW8 [extracellular] + pmet_HMR_6756_REV [cytosol] -> 3,4-dihydroxymandelaldehyde [cytosol] + H+ [cytosol] + NADH [cytosol] | several | - | ADHFE1 | -
HMR_6756_REVNo2: (reversible) (No2) | 0.00038742 prot_P28332 [extracellular] + pmet_HMR_6756_REV [cytosol] -> 3,4-dihydroxymandelaldehyde [cytosol] + H+ [cytosol] + NADH [cytosol] | several | - | ADH6 | -
HMR_6756_REVNo3: (reversible) (No3) | 0.00038742 prot_P07327 [extracellular] + pmet_HMR_6756_REV [cytosol] -> 3,4-dihydroxymandelaldehyde [cytosol] + H+ [cytosol] + NADH [cytosol] | several | - | ADH1A | -
HMR_6756_REVNo4: (reversible) (No4) | 0.00038742 prot_P40394 [extracellular] + pmet_HMR_6756_REV [cytosol] -> 3,4-dihydroxymandelaldehyde [cytosol] + H+ [cytosol] + NADH [cytosol] | several | - | ADH7 | -
HMR_6756_REVNo5: (reversible) (No5) | 0.00038742 prot_P00325 [extracellular] + pmet_HMR_6756_REV [cytosol] -> 3,4-dihydroxymandelaldehyde [cytosol] + H+ [cytosol] + NADH [cytosol] | several | - | ADH1B | -
HMR_6756_REVNo6: (reversible) (No6) | 1.5288e-07 prot_P11766 [extracellular] + pmet_HMR_6756_REV [cytosol] -> 3,4-dihydroxymandelaldehyde [cytosol] + H+ [cytosol] + NADH [cytosol] | several | - | ADH5 | -
HMR_6756_REVNo7: (reversible) (No7) | 0.00038742 prot_P08319 [extracellular] + pmet_HMR_6756_REV [cytosol] -> 3,4-dihydroxymandelaldehyde [cytosol] + H+ [cytosol] + NADH [cytosol] | several | - | ADH4 | -
HMR_6756_REVNo8: (reversible) (No8) | 0.00038742 prot_P00326 [extracellular] + pmet_HMR_6756_REV [cytosol] -> 3,4-dihydroxymandelaldehyde [cytosol] + H+ [cytosol] + NADH [cytosol] | several | - | ADH1C | -
HMR_6756No2: (No2) | 3.1281e-05 prot_P28332 [extracellular] + pmet_HMR_6756 [cytosol] -> 3,4-dihydroxyphenylethyleneglycol [cytosol] + NAD+ [cytosol] | several | - | ADH6 | -
HMR_6756No3: (No3) | 3.1281e-05 prot_P07327 [extracellular] + pmet_HMR_6756 [cytosol] -> 3,4-dihydroxyphenylethyleneglycol [cytosol] + NAD+ [cytosol] | several | - | ADH1A | -
HMR_6756No4: (No4) | 3.1281e-05 prot_P40394 [extracellular] + pmet_HMR_6756 [cytosol] -> 3,4-dihydroxyphenylethyleneglycol [cytosol] + NAD+ [cytosol] | several | - | ADH7 | -
HMR_6756No5: (No5) | 3.1281e-05 prot_P00325 [extracellular] + pmet_HMR_6756 [cytosol] -> 3,4-dihydroxyphenylethyleneglycol [cytosol] + NAD+ [cytosol] | several | - | ADH1B | -
HMR_6756No6: (No6) | 5.4466e-07 prot_P11766 [extracellular] + pmet_HMR_6756 [cytosol] -> 3,4-dihydroxyphenylethyleneglycol [cytosol] + NAD+ [cytosol] | several | - | ADH5 | -
HMR_6756No7: (No7) | 3.1281e-05 prot_P08319 [extracellular] + pmet_HMR_6756 [cytosol] -> 3,4-dihydroxyphenylethyleneglycol [cytosol] + NAD+ [cytosol] | several | - | ADH4 | -
HMR_6756No8: (No8) | 3.1281e-05 prot_P00326 [extracellular] + pmet_HMR_6756 [cytosol] -> 3,4-dihydroxyphenylethyleneglycol [cytosol] + NAD+ [cytosol] | several | - | ADH1C | -
HMR_6745No2: (No2) | 5.144e-05 prot_P21397 [extracellular] + pmet_HMR_6745 [cytosol] -> 3,4-dihydroxymandelaldehyde [cytosol] + H2O2 [cytosol] + methylamine [cytosol] | several | - | MAOA | -
arm_HMR_6746: (arm) | adrenaline + SAM -> pmet_HMR_6746 | cytosol | - | COMT or LRRC51 or TOMT | -
HMR_6746No1: (No1) | 0.00028058 prot_P21964 [extracellular] + pmet_HMR_6746 [cytosol] -> H+ [cytosol] + L-metanephrine [cytosol] + SAH [cytosol] | several | - | COMT | -
arm_HMR_6747: (arm) | H2O + L-metanephrine + O2 -> pmet_HMR_6747 | cytosol | - | MAOB or MAOA | -
HMR_6747No1: (No1) | 5.144e-05 prot_P27338 [extracellular] + pmet_HMR_6747 [cytosol] -> 3-methoxy-4-hydroxyphenylglycolaldehyde [cytosol] + H2O2 [cytosol] + methylamine [cytosol] | several | - | MAOB | -
arm_HMR_6748: (arm) | 3-methoxy-4-hydroxyphenylglycolaldehyde + H2O + NAD+ -> pmet_HMR_6748 | cytosol | - | ALDH3B1 or ALDH3A1 or ALDH3B2 or ALDH1A3 | -
HMR_6748No1: (No1) | 6.132e-06 prot_P43353 [extracellular] + pmet_HMR_6748 [cytosol] -> 2 H+ [cytosol] + NADH [cytosol] + vanillylmandelate [cytosol] | several | - | ALDH3B1 | -
HMR_6748No2: (No2) | 6.132e-06 prot_P30838 [extracellular] + pmet_HMR_6748 [cytosol] -> 2 H+ [cytosol] + NADH [cytosol] + vanillylmandelate [cytosol] | several | - | ALDH3A1 | -
HMR_6748No3: (No3) | 6.132e-06 prot_P48448 [extracellular] + pmet_HMR_6748 [cytosol] -> 2 H+ [cytosol] + NADH [cytosol] + vanillylmandelate [cytosol] | several | - | ALDH3B2 | -
HMR_6748No4: (No4) | 6.132e-06 prot_P47895 [extracellular] + pmet_HMR_6748 [cytosol] -> 2 H+ [cytosol] + NADH [cytosol] + vanillylmandelate [cytosol] | several | - | ALDH1A3 | -
arm_HMR_6749: (arm) | 3-methoxy-4-hydroxyphenylglycolaldehyde + H2O + NADP+ -> pmet_HMR_6749 | cytosol | - | ALDH3B1 or ALDH3A1 or ALDH3B2 or ALDH1A3 | -
HMR_6749No1: (No1) | 7.1592e-06 prot_P43353 [extracellular] + pmet_HMR_6749 [cytosol] -> 2 H+ [cytosol] + NADPH [cytosol] + vanillylmandelate [cytosol] | several | - | ALDH3B1 | -
HMR_6749No2: (No2) | 7.1592e-06 prot_P30838 [extracellular] + pmet_HMR_6749 [cytosol] -> 2 H+ [cytosol] + NADPH [cytosol] + vanillylmandelate [cytosol] | several | - | ALDH3A1 | -
HMR_6749No3: (No3) | 7.1592e-06 prot_P48448 [extracellular] + pmet_HMR_6749 [cytosol] -> 2 H+ [cytosol] + NADPH [cytosol] + vanillylmandelate [cytosol] | several | - | ALDH3B2 | -
HMR_6749No4: (No4) | 7.1592e-06 prot_P47895 [extracellular] + pmet_HMR_6749 [cytosol] -> 2 H+ [cytosol] + NADPH [cytosol] + vanillylmandelate [cytosol] | several | - | ALDH1A3 | -
HMR_6747No2: (No2) | 5.144e-05 prot_P21397 [extracellular] + pmet_HMR_6747 [cytosol] -> 3-methoxy-4-hydroxyphenylglycolaldehyde [cytosol] + H2O2 [cytosol] + methylamine [cytosol] | several | - | MAOA | -
HMR_6746No2: (No2) | 0.00028058 prot_Q8WZ04 [extracellular] + pmet_HMR_6746 [cytosol] -> H+ [cytosol] + L-metanephrine [cytosol] + SAH [cytosol] | several | - | LRRC51 | -
HMR_6711No1: (No1) | SAM [cytosol] + tryptamine [cytosol] + 0.00061728 prot_O95050 [extracellular] -> H+ [cytosol] + N-methyltryptamine [cytosol] + SAH [cytosol] | several | - | INMT | -
arm_HMR_6713: (arm) | H2O + O2 + tryptamine -> pmet_HMR_6713 | cytosol | - | AOC1 or MAOB or MAOA | -
HMR_6713No1: (No1) | 6.9444e-05 prot_P19801 [extracellular] + pmet_HMR_6713 [cytosol] -> H+ [cytosol] + H2O2 [cytosol] + indole-3-acetaldehyde [cytosol] + NH3 [cytosol] | several | - | AOC1 | -
arm_HMR_6714: (arm) | H2O + indole-3-acetaldehyde + NAD+ -> pmet_HMR_6714 | cytosol | - | ALDH3A2 or ALDH2 or ALDH1B1 or ALDH9A1 or ALDH7A1 | -
HMR_6714No1: (No1) | 2.4582e-05 prot_P51648 [extracellular] + pmet_HMR_6714 [cytosol] -> 2 H+ [cytosol] + indoleacetate [cytosol] + NADH [cytosol] | several | - | ALDH3A2 | -
arm_HMR_6715: (arm) | indoleacetate + SAM -> pmet_HMR_6715 | cytosol | - | COMT or LRRC51 or TOMT | -
HMR_6715No1: (No1) | pmet_HMR_6715 [cytosol] + 0.00028058 prot_P21964 [extracellular] -> methyl-indole-3-acetate [cytosol] + SAH [cytosol] | several | - | COMT | -
HMR_6715No2: (No2) | pmet_HMR_6715 [cytosol] + 0.00028058 prot_Q8WZ04 [extracellular] -> methyl-indole-3-acetate [cytosol] + SAH [cytosol] | several | - | LRRC51 | -
HMR_6714No2: (No2) | 2.4582e-05 prot_P05091 [extracellular] + pmet_HMR_6714 [cytosol] -> 2 H+ [cytosol] + indoleacetate [cytosol] + NADH [cytosol] | several | - | ALDH2 | -
HMR_6714No3: (No3) | 2.4582e-05 prot_P30837 [extracellular] + pmet_HMR_6714 [cytosol] -> 2 H+ [cytosol] + indoleacetate [cytosol] + NADH [cytosol] | several | - | ALDH1B1 | -
HMR_6714No4: (No4) | 2.4582e-05 prot_P49189 [extracellular] + pmet_HMR_6714 [cytosol] -> 2 H+ [cytosol] + indoleacetate [cytosol] + NADH [cytosol] | several | - | ALDH9A1 | -
HMR_6714No5: (No5) | 2.4582e-05 prot_P49419 [extracellular] + pmet_HMR_6714 [cytosol] -> 2 H+ [cytosol] + indoleacetate [cytosol] + NADH [cytosol] | several | - | ALDH7A1 | -
HMR_6713No2: (No2) | 7.9365e-05 prot_P27338 [extracellular] + pmet_HMR_6713 [cytosol] -> H+ [cytosol] + H2O2 [cytosol] + indole-3-acetaldehyde [cytosol] + NH3 [cytosol] | several | - | MAOB | -
HMR_6713No3: (No3) | 7.9365e-05 prot_P21397 [extracellular] + pmet_HMR_6713 [cytosol] -> H+ [cytosol] + H2O2 [cytosol] + indole-3-acetaldehyde [cytosol] + NH3 [cytosol] | several | - | MAOA | -
HMR_6743No1: (No1) | noradrenaline [cytosol] + SAM [cytosol] + 0.0058727 prot_P11086 [extracellular] -> adrenaline [cytosol] + H+ [cytosol] + SAH [cytosol] | several | - | PNMT | -
arm_HMR_6750: (arm) | noradrenaline + SAM -> pmet_HMR_6750 | cytosol | - | COMT or LRRC51 or TOMT | -
HMR_6750No1: (No1) | 0.00028058 prot_P21964 [extracellular] + pmet_HMR_6750 [cytosol] -> H+ [cytosol] + normetanephrine [cytosol] + SAH [cytosol] | several | - | COMT | -
arm_HMR_6751: (arm) | H2O + normetanephrine + O2 -> pmet_HMR_6751 | cytosol | - | MAOB or MAOA | -
HMR_6751No1: (No1) | 5.144e-05 prot_P27338 [extracellular] + pmet_HMR_6751 [cytosol] -> 3-methoxy-4-hydroxyphenylglycolaldehyde [cytosol] + H+ [cytosol] + H2O2 [cytosol] + NH3 [cytosol] | several | - | MAOB | -
HMR_6751No2: (No2) | 5.144e-05 prot_P21397 [extracellular] + pmet_HMR_6751 [cytosol] -> 3-methoxy-4-hydroxyphenylglycolaldehyde [cytosol] + H+ [cytosol] + H2O2 [cytosol] + NH3 [cytosol] | several | - | MAOA | -